A KEGG organism pathway
Organism: Corynebacterium hindlerae (Prokaryotes > Bacteria > Actinomycetota > Corynebacterium)
The steps and any description are KEGG's general ones. This genome's genes are matched to them by orthology.

Reaction sequence 1:
Step 1: Acetyl-[acyl-carrier protein] + Malonyl-[acyl-carrier protein] => Acetoacetyl-[acp]. Acetyl-[acyl-carrier protein] + Malonyl-[acyl-carrier protein] <=> Acetoacetyl-[acp] + CO2 + Acyl-carrier protein (R04355, EC 2.3.1.-). Catalysed by fatty acid synthase, bacteria type: J5O04_11395.
Step 2: Acetoacetyl-[acp] => (3R)-3-Hydroxybutanoyl-[acyl-carrier protein]. (3R)-3-Hydroxybutanoyl-[acyl-carrier protein] + NADP+ <=> Acetoacetyl-[acp] + NADPH + H+ (R04533, EC 1.1.1.100, 2.3.1.-). Catalysed by 3-oxoacyl-[acyl-carrier protein] reductase: J5O04_10475; fatty acid synthase, bacteria type: J5O04_11395.
Step 3: (3R)-3-Hydroxybutanoyl-[acyl-carrier protein] => But-2-enoyl-[acyl-carrier protein]. (3R)-3-Hydroxybutanoyl-[acyl-carrier protein] <=> But-2-enoyl-[acyl-carrier protein] + H2O (R04428, EC 2.3.1.-). Catalysed by fatty acid synthase, bacteria type: J5O04_11395.
Step 4: But-2-enoyl-[acyl-carrier protein] => Butyryl-[acp]. Butyryl-[acp] + NAD+ <=> But-2-enoyl-[acyl-carrier protein] + NADH + H+ (R04429, EC 2.3.1.-). Catalysed by fatty acid synthase, bacteria type: J5O04_11395.
Step 5: Butyryl-[acp] + Malonyl-[acyl-carrier protein] => 3-Oxohexanoyl-[acp]. Butyryl-[acp] + Malonyl-[acyl-carrier protein] <=> 3-Oxohexanoyl-[acp] + CO2 + Acyl-carrier protein (R04952, EC 2.3.1.-). Catalysed by fatty acid synthase, bacteria type: J5O04_11395.
Step 6: 3-Oxohexanoyl-[acp] => (3R)-3-Hydroxyhexanoyl-[acyl-carrier protein]. (3R)-3-Hydroxyhexanoyl-[acyl-carrier protein] + NADP+ <=> 3-Oxohexanoyl-[acp] + NADPH + H+ (R04953, EC 1.1.1.100, 2.3.1.-). Catalysed by 3-oxoacyl-[acyl-carrier protein] reductase: J5O04_10475; fatty acid synthase, bacteria type: J5O04_11395.
Step 7: (3R)-3-Hydroxyhexanoyl-[acyl-carrier protein] => trans-Hex-2-enoyl-[acp]. (3R)-3-Hydroxyhexanoyl-[acyl-carrier protein] <=> trans-Hex-2-enoyl-[acp] + H2O (R04954, EC 2.3.1.-). Catalysed by fatty acid synthase, bacteria type: J5O04_11395.
Step 8: trans-Hex-2-enoyl-[acp] => Hexanoyl-[acp]. Hexanoyl-[acp] + NAD+ <=> trans-Hex-2-enoyl-[acp] + NADH + H+ (R04955, EC 2.3.1.-). Catalysed by fatty acid synthase, bacteria type: J5O04_11395.
Step 9: Hexanoyl-[acp] + Malonyl-[acyl-carrier protein] => 3-Oxooctanoyl-[acp]. Hexanoyl-[acp] + Malonyl-[acyl-carrier protein] <=> 3-Oxooctanoyl-[acp] + CO2 + Acyl-carrier protein (R04957, EC 2.3.1.-). Catalysed by fatty acid synthase, bacteria type: J5O04_11395.
Step 10: 3-Oxooctanoyl-[acp] => (3R)-3-Hydroxyoctanoyl-[acyl-carrier protein]. (3R)-3-Hydroxyoctanoyl-[acyl-carrier protein] + NADP+ <=> 3-Oxooctanoyl-[acp] + NADPH + H+ (R04536, EC 1.1.1.100, 2.3.1.-). Catalysed by 3-oxoacyl-[acyl-carrier protein] reductase: J5O04_10475; fatty acid synthase, bacteria type: J5O04_11395.
Step 11: (3R)-3-Hydroxyoctanoyl-[acyl-carrier protein] => trans-Oct-2-enoyl-[acp]. (3R)-3-Hydroxyoctanoyl-[acyl-carrier protein] <=> trans-Oct-2-enoyl-[acp] + H2O (R04537, EC 2.3.1.-). Catalysed by fatty acid synthase, bacteria type: J5O04_11395.
Step 12: trans-Oct-2-enoyl-[acp] => Octanoyl-[acp]. Octanoyl-[acp] + NAD+ <=> trans-Oct-2-enoyl-[acp] + NADH + H+ (R04958, EC 2.3.1.-). Catalysed by fatty acid synthase, bacteria type: J5O04_11395.
Step 13: Octanoyl-[acp] + Malonyl-[acyl-carrier protein] => 3-Oxodecanoyl-[acp]. Octanoyl-[acp] + Malonyl-[acyl-carrier protein] <=> 3-Oxodecanoyl-[acp] + CO2 + Acyl-carrier protein (R04960, EC 2.3.1.-). Catalysed by fatty acid synthase, bacteria type: J5O04_11395.
Step 14: 3-Oxodecanoyl-[acp] => (3R)-3-Hydroxydecanoyl-[acyl-carrier protein]. (3R)-3-Hydroxydecanoyl-[acyl-carrier protein] + NADP+ <=> 3-Oxodecanoyl-[acp] + NADPH (R04534, EC 1.1.1.100, 2.3.1.-). Catalysed by 3-oxoacyl-[acyl-carrier protein] reductase: J5O04_10475; fatty acid synthase, bacteria type: J5O04_11395.
Step 15: (3R)-3-Hydroxydecanoyl-[acyl-carrier protein] => trans-Dec-2-enoyl-[acp]. (3R)-3-Hydroxydecanoyl-[acyl-carrier protein] <=> trans-Dec-2-enoyl-[acp] + H2O (R04535, EC 2.3.1.-). Catalysed by fatty acid synthase, bacteria type: J5O04_11395.
Step 16: trans-Dec-2-enoyl-[acp] => Decanoyl-[acp]. Decanoyl-[acp] + NAD+ <=> trans-Dec-2-enoyl-[acp] + NADH + H+ (R04961, EC 2.3.1.-). Catalysed by fatty acid synthase, bacteria type: J5O04_11395.
Step 17: Decanoyl-[acp] + Malonyl-[acyl-carrier protein] => 3-Oxododecanoyl-[acp]. Decanoyl-[acp] + Malonyl-[acyl-carrier protein] <=> 3-Oxododecanoyl-[acp] + CO2 + Acyl-carrier protein (R04963, EC 2.3.1.-). Catalysed by fatty acid synthase, bacteria type: J5O04_11395.
Step 18: 3-Oxododecanoyl-[acp] => (3R)-3-Hydroxydodecanoyl-[acyl-carrier protein]. (3R)-3-Hydroxydodecanoyl-[acyl-carrier protein] + NADP+ <=> 3-Oxododecanoyl-[acp] + NADPH + H+ (R04964, EC 1.1.1.100, 2.3.1.-). Catalysed by 3-oxoacyl-[acyl-carrier protein] reductase: J5O04_10475; fatty acid synthase, bacteria type: J5O04_11395.
Step 19: (3R)-3-Hydroxydodecanoyl-[acyl-carrier protein] => trans-Dodec-2-enoyl-[acp]. (3R)-3-Hydroxydodecanoyl-[acyl-carrier protein] <=> trans-Dodec-2-enoyl-[acp] + H2O (R04965, EC 2.3.1.-). Catalysed by fatty acid synthase, bacteria type: J5O04_11395.
Step 20: trans-Dodec-2-enoyl-[acp] => Dodecanoyl-[acyl-carrier protein]. Dodecanoyl-[acyl-carrier protein] + NAD+ <=> trans-Dodec-2-enoyl-[acp] + NADH + H+ (R04724, EC 2.3.1.-). Catalysed by fatty acid synthase, bacteria type: J5O04_11395.
Step 21: Dodecanoyl-[acyl-carrier protein] + Malonyl-[acyl-carrier protein] => 3-Oxotetradecanoyl-[acp]. Dodecanoyl-[acyl-carrier protein] + Malonyl-[acyl-carrier protein] <=> 3-Oxotetradecanoyl-[acp] + CO2 + Acyl-carrier protein (R04726, EC 2.3.1.-). Catalysed by fatty acid synthase, bacteria type: J5O04_11395.
Step 22: 3-Oxotetradecanoyl-[acp] => (3R)-3-Hydroxytetradecanoyl-[acyl-carrier protein]. (3R)-3-Hydroxytetradecanoyl-[acyl-carrier protein] + NADP+ <=> 3-Oxotetradecanoyl-[acp] + NADPH + H+ (R04566, EC 1.1.1.100, 2.3.1.-). Catalysed by 3-oxoacyl-[acyl-carrier protein] reductase: J5O04_10475; fatty acid synthase, bacteria type: J5O04_11395.
Step 23: (3R)-3-Hydroxytetradecanoyl-[acyl-carrier protein] => trans-Tetradec-2-enoyl-[acp]. (3R)-3-Hydroxytetradecanoyl-[acyl-carrier protein] <=> trans-Tetradec-2-enoyl-[acp] + H2O (R04568, EC 2.3.1.-). Catalysed by fatty acid synthase, bacteria type: J5O04_11395.
Step 24: trans-Tetradec-2-enoyl-[acp] => Tetradecanoyl-[acp]. Tetradecanoyl-[acp] + NAD+ <=> trans-Tetradec-2-enoyl-[acp] + NADH + H+ (R04966, EC 2.3.1.-). Catalysed by fatty acid synthase, bacteria type: J5O04_11395.
Step 25: Tetradecanoyl-[acp] + Malonyl-[acyl-carrier protein] => 3-Oxohexadecanoyl-[acp]. Tetradecanoyl-[acp] + Malonyl-[acyl-carrier protein] <=> 3-Oxohexadecanoyl-[acp] + CO2 + Acyl-carrier protein (R04968, EC 2.3.1.-). Catalysed by fatty acid synthase, bacteria type: J5O04_11395.
Step 26: 3-Oxohexadecanoyl-[acp] => (3R)-3-Hydroxypalmitoyl-[acyl-carrier protein]. (3R)-3-Hydroxypalmitoyl-[acyl-carrier protein] + NADP+ <=> 3-Oxohexadecanoyl-[acp] + NADPH + H+ (R04543, EC 1.1.1.100, 2.3.1.-). Catalysed by 3-oxoacyl-[acyl-carrier protein] reductase: J5O04_10475; fatty acid synthase, bacteria type: J5O04_11395.
Step 27: (3R)-3-Hydroxypalmitoyl-[acyl-carrier protein] => trans-Hexadec-2-enoyl-[acp]. (3R)-3-Hydroxypalmitoyl-[acyl-carrier protein] <=> trans-Hexadec-2-enoyl-[acp] + H2O (R04544, EC 2.3.1.-). Catalysed by fatty acid synthase, bacteria type: J5O04_11395.
Step 28: trans-Hexadec-2-enoyl-[acp] => Hexadecanoyl-[acp]. Hexadecanoyl-[acp] + NAD+ <=> trans-Hexadec-2-enoyl-[acp] + NADH + H+ (R04969, EC 2.3.1.-). Catalysed by fatty acid synthase, bacteria type: J5O04_11395.

Reaction sequence 2:
Step 1: Acetyl-CoA => Malonyl-CoA. ATP + Acetyl-CoA + HCO3- <=> ADP + Orthophosphate + Malonyl-CoA (R00742, EC 6.4.1.2). Catalysed by acetyl-CoA/propionyl-CoA/long-chain acyl-CoA carboxylase, biotin carboxylase, biotin carboxyl carrier protein: J5O04_04275.
Step 2: Malonyl-CoA => Malonyl-[acyl-carrier protein]. Malonyl-CoA + Acyl-carrier protein <=> CoA + Malonyl-[acyl-carrier protein] (R01626, EC 2.3.1.-). Catalysed by fatty acid synthase, bacteria type: J5O04_11395.
Step 3: From the substrate of step 1: Acetyl-CoA => Acetyl-[acyl-carrier protein]. Acetyl-CoA + Acyl-carrier protein <=> CoA + Acetyl-[acyl-carrier protein] (R01624, EC 2.3.1.-). Catalysed by fatty acid synthase, bacteria type: J5O04_11395.
Step 4: Acetyl-[acyl-carrier protein] + Malonyl-[acyl-carrier protein] => Acetoacetyl-[acp]. Reaction R04355 (J5O04_11395), as in step 1 of reaction sequence 1.

Further reactions:
* trans-Hexadec-2-enoyl-CoA <=> (S)-3-Hydroxyhexadecanoyl-CoA. (S)-3-Hydroxyhexadecanoyl-CoA <=> trans-Hexadec-2-enoyl-CoA + H2O (R04738, EC 4.2.1.17). Catalysed by enoyl-CoA hydratase: J5O04_00355.
* trans-Tetradec-2-enoyl-CoA <=> (S)-3-Hydroxytetradecanoyl-CoA. (S)-3-Hydroxytetradecanoyl-CoA <=> trans-Tetradec-2-enoyl-CoA + H2O (R04740, EC 4.2.1.17). Catalysed by enoyl-CoA hydratase: J5O04_00355.
* 2-trans-Dodecenoyl-CoA <=> (S)-3-Hydroxydodecanoyl-CoA. (S)-3-Hydroxydodecanoyl-CoA <=> 2-trans-Dodecenoyl-CoA + H2O (R04170, EC 4.2.1.17). Catalysed by enoyl-CoA hydratase: J5O04_00355.
* trans-Dec-2-enoyl-CoA <=> (S)-Hydroxydecanoyl-CoA. (S)-Hydroxydecanoyl-CoA <=> trans-Dec-2-enoyl-CoA + H2O (R04744, EC 4.2.1.17). Catalysed by enoyl-CoA hydratase: J5O04_00355.
* trans-Oct-2-enoyl-CoA <=> (S)-3-Hydroxyoctanoyl-CoA. (S)-3-Hydroxyoctanoyl-CoA <=> trans-Oct-2-enoyl-CoA + H2O (R04746, EC 4.2.1.17). Catalysed by enoyl-CoA hydratase: J5O04_00355.
* trans-Hex-2-enoyl-CoA <=> (S)-Hydroxyhexanoyl-CoA. (S)-Hydroxyhexanoyl-CoA <=> trans-Hex-2-enoyl-CoA + H2O (R04749, EC 4.2.1.17). Catalysed by enoyl-CoA hydratase: J5O04_00355.
* 3-Oxohexanoyl-CoA <=> Butanoyl-CoA + Acetyl-CoA. Acetyl-CoA + Butanoyl-CoA <=> CoA + 3-Oxohexanoyl-CoA (R01177, EC 2.3.1.9). Catalysed by acetyl-CoA C-acetyltransferase: J5O04_00365, J5O04_00780.
* Crotonoyl-CoA <=> (S)-3-Hydroxybutanoyl-CoA. (S)-3-Hydroxybutanoyl-CoA <=> Crotonoyl-CoA + H2O (R03026, EC 4.2.1.17). Catalysed by enoyl-CoA hydratase: J5O04_00355.
* Acetoacetyl-CoA <=> Acetyl-CoA. 2 Acetyl-CoA <=> CoA + Acetoacetyl-CoA (R00238, EC 2.3.1.9). Catalysed by acetyl-CoA C-acetyltransferase: J5O04_00365, J5O04_00780.
* Hexadecanoic acid => Palmitoyl-CoA. ATP + Hexadecanoic acid + CoA <=> AMP + Palmitoyl-CoA + Diphosphate (R01280, EC 6.2.1.3). Catalysed by long-chain-fatty-acid---CoA ligase: J5O04_03050, J5O04_03055, J5O04_10320.
* Hexadecanoyl-[acp] => 3-Oxostearoyl-[acp]. Hexadecanoyl-[acp] + Malonyl-[acyl-carrier protein] <=> 3-Oxostearoyl-[acp] + Acyl-carrier protein + CO2 (R07762, EC 2.3.1.-). Catalysed by fatty acid synthase, bacteria type: J5O04_11395.
* 3-Oxostearoyl-[acp] => (3R)-3-Hydroxyoctadecanoyl-[acyl-carrier protein]. 3-Oxostearoyl-[acp] + NADPH + H+ <=> (3R)-3-Hydroxyoctadecanoyl-[acyl-carrier protein] + NADP+ (R07763, EC 1.1.1.100, 2.3.1.-). Catalysed by 3-oxoacyl-[acyl-carrier protein] reductase: J5O04_10475; fatty acid synthase, bacteria type: J5O04_11395.
* (3R)-3-Hydroxyoctadecanoyl-[acyl-carrier protein] => (2E)-Octadecenoyl-[acp]. (3R)-3-Hydroxyoctadecanoyl-[acyl-carrier protein] <=> (2E)-Octadecenoyl-[acp] + H2O (R07764, EC 2.3.1.-). Catalysed by fatty acid synthase, bacteria type: J5O04_11395.
* (2E)-Octadecenoyl-[acp] => Octadecanoyl-[acyl-carrier protein]. (2E)-Octadecenoyl-[acp] + NADH + H+ <=> Octadecanoyl-[acyl-carrier protein] + NAD+ (R07765, EC 2.3.1.-). Catalysed by fatty acid synthase, bacteria type: J5O04_11395.
* Hexadecanoyl-[acp] => Palmitoyl-CoA. Hexadecanoyl-[acp] + CoA <=> Palmitoyl-CoA + Acyl-carrier protein (R10700, EC 2.3.1.-). Catalysed by fatty acid synthase, bacteria type: J5O04_11395.
* Links Stearoyl-CoA and Oleoyl-CoA. Stearoyl-CoA + NADPH + H+ + Oxygen <=> Oleoyl-CoA + NADP+ + 2 H2O (R12048, EC 1.14.19.-). Catalysed by NADPH-dependent stearoyl-CoA 9-desaturase: J5O04_04650; stearoyl-CoA 9-desaturase NADPH oxidoreductase: J5O04_04645.

The pathway described above: Fatty acid metabolism - Corynebacterium hindlerae
KEGG pathway chin01212
Class: Pathway map

Modules complete in this genome:
* beta-Oxidation, acyl-CoA synthesis (M00086)
* Fatty acid biosynthesis, elongation (M00083)
